One subsystem of iTSA525 (Wheaties91/ctherm_tsacch_coculture), a genome-scale metabolic model of an organism or community that the file does not name: 39 reactions and 26 genes.

- 2 ATP + Bicarbonate + H2O + L-Glutamine => 2 H+ + 2 ADP + Phosphate + L-Glutamate + Carbamoyl phosphate in the cytoplasm. carbamoyl-phosphate synthase (glutamine-hydrolysing) (EC 6.3.5.5), encoded by carbamoyl__phosphate_synthase,_small_subunit or carbamoyl__phosphate_synthase,_large_subunit. KEGG R00575; MetaNetX MNXR96485.
- L-Aspartate + Carbamoyl phosphate => H+ + Phosphate + N-Carbamoyl-L-aspartate in the cytoplasm. aspartatecarbamoyl transferase (EC 2.1.3.2), encoded by Aspartate_carbamoyltransferase. KEGG R01397; MetaNetX MNXR96080.
- H2O + (S)-Dihydroorotate <=> H+ + N-Carbamoyl-L-aspartate in the cytoplasm. dihydroorotase (EC 3.5.2.3), encoded by dihydroorotase,_multifunctional_complex_type_protein. KEGG R01993; MetaNetX MNXR97428.
- GTP + dCMP <=> GDP + dCDP in the cytoplasm. cytidylatekinase(dCMP)(GTP) (EC 2.7.4.25), encoded by Cytidylate_kinase. MetaNetX MNXR97057.
- CMP + dCTP <=> CDP + dCDP in the cytoplasm. cytidylatekinase(CMP,dCTP) (EC 2.7.4.25), encoded by Cytidylate_kinase. MetaNetX MNXR97060.
- CMP + CTP <=> 2 CDP in the cytoplasm. cytidylatekinase(CMP,CTP) (EC 2.7.4.14), encoded by Cytidylate_kinase. MetaNetX MNXR96876.
- dATP + CMP <=> dADP + CDP in the cytoplasm. cytidylatekinase(CMP,dATP) (EC 2.7.4.25), encoded by Cytidylate_kinase. MetaNetX MNXR97059.
- CDP + Reduced thioredoxin => H2O + dCDP + Oxidized thioredoxin in the cytoplasm. ribonucleoside-diphosphate reductase (CDP) (EC 1.17.4.1), encoded by ribonucleoside__diphosphate_reductase,_adenosylcobalamin__dependent. KEGG R02024; MetaNetX MNXR104064.
- dCTP + UMP <=> dCDP + UDP in the cytoplasm. UMP kinase (dCTP) (EC 2.7.4.14), encoded by Cytidylate_kinase. MetaNetX MNXR105123.
- H+ + NADPH + Oxidized thioredoxin <=> NADP+ + Reduced thioredoxin in the cytoplasm. thioredoxin reductase (NADPH) (EC 1.8.1.9), encoded by thioredoxin_reductase_0928 or thioredoxin_reductase_1054. KEGG R02016; MetaNetX MNXR104766.
- UDP + Reduced thioredoxin => H2O + dUDP + Oxidized thioredoxin in the cytoplasm. ribonucleoside-diphosphate reductase (UDP) (EC 1.17.4.1), encoded by ribonucleoside__diphosphate_reductase,_adenosylcobalamin__dependent. KEGG R02018; MetaNetX MNXR104066.
- CTP + Reduced thioredoxin => H2O + dCTP + Oxidized thioredoxin in the cytoplasm. ribonucleoside-triphosphate reductase (CTP) (EC 1.17.4.2), encoded by anaerobic_ribonucleoside__triphosphate_reductase. KEGG R02022; MetaNetX MNXR104076.
- H2O + dCTP => H+ + Phosphate + dCDP in the cytoplasm. nucleoside-triphosphatase(dCTP) (EC 3.6.1.15), encoded by Nucleoside__triphosphatase_rdgB. MetaNetX MNXR102046.
- CTP + UMP <=> CDP + UDP in the cytoplasm. UMP kinase (CTP) (EC 2.7.4.14), encoded by Cytidylate_kinase. MetaNetX MNXR105119.
- dATP + UMP <=> dADP + UDP in the cytoplasm. UMP kinase (dATP) (EC 2.7.4.14), encoded by Cytidylate_kinase. MetaNetX MNXR105122.
- H+ + H2O + dCMP <=> Ammonium + dUMP in the cytoplasm. dCMPdeaminase (EC 3.5.4.12), encoded by CMP_dCMP_deaminase_zinc__binding_protein_0315. KEGG R01663; MetaNetX MNXR97185.
- dUMP + 5,10-Methylenetetrahydrofolate => 7,8-Dihydrofolate + dTMP in the cytoplasm. thymidylatesynthase (EC 2.1.1.45), encoded by thymidylate_synthase_complementing_protein_ThyX. KEGG R02101; MetaNetX MNXR104889.
- NAD+ + (S)-Dihydroorotate => NADH + H+ + Orotate in the cytoplasm. dihydooroticaciddehydrogenase(quinone8) (EC 1.3.3.1), encoded by dihydroorotate_dehydrogenase_family_protein. MetaNetX MNXR97418.
- Diphosphate + Orotidine 5'-phosphate <=> 5-Phospho-alpha-D-ribose 1-diphosphate + Orotate in the cytoplasm. orotatephosphoribosyltransferase (EC 2.4.2.10), encoded by Orotidine_5'__phosphate_decarboxylase or Orotate_phosphoribosyltransferase. KEGG R01870; MetaNetX MNXR102231.
- 5-Phospho-alpha-D-ribose 1-diphosphate + Uracil => Diphosphate + UMP in the cytoplasm. uracil phosphoribosyl transferase (EC 2.4.2.9), encoded by uracil_phosphoribosyltransferase or Bifunctional_protein_pyrR. KEGG R00966; MetaNetX MNXR105142.
- GTP + UMP <=> GDP + UDP in the cytoplasm. UMP kinase (GTP) (EC 2.7.4.14), encoded by Cytidylate_kinase. MetaNetX MNXR105121.
- H2O + dUTP => H+ + Diphosphate + dUMP in the cytoplasm. dUTPdiphosphatase (EC 2.6.1.-, 3.6.1.23), encoded by ribosome_biogenesis_GTPase_RsgA or Deoxyuridine_5'__triphosphate_nucleotidohydrolase or deoxyuridine_5'__triphosphate_nucleotidohydrolase_Dut. KEGG R02100; MetaNetX MNXR97822.
- H2O + dUTP => H+ + Phosphate + dUDP in the cytoplasm. nucleoside-triphosphatase(dUTP) (EC 3.6.1.15), encoded by Nucleoside__triphosphatase_rdgB. KEGG R02330; MetaNetX MNXR102047.
- H2O + dTTP => H+ + Phosphate + dTDP in the cytoplasm. nucleoside-triphosphatase(dTTP) (EC 3.6.1.15), encoded by Nucleoside__triphosphatase_rdgB. KEGG R02095; MetaNetX MNXR102048.
- H+ + Orotidine 5'-phosphate => CO2 + UMP in the cytoplasm. orotidine-5'-phosphatedecarboxylase (EC 4.1.1.23), encoded by Orotidine_5'__phosphate_decarboxylase. KEGG R00965; MetaNetX MNXR102190.
- Phosphate + Thymidine <=> 2-Deoxy-D-ribose 1-phosphate + Thymidine in the cytoplasm. thymidinephosphorylase (EC 2.4.2.4), encoded by pyrimidine__nucleoside_phosphorylase. KEGG R01570; MetaNetX MNXR104887.
- ATP + Ammonium + UTP => 2 H+ + ADP + Phosphate + CTP in the cytoplasm. CTP synthase (NH3) (EC 6.3.4.2), encoded by CTP_synthase. KEGG R00571; MetaNetX MNXR96944.
- H+ + H2O + CTP => Ammonium + UTP in the cytoplasm. dCTPdeaminase (EC 3.5.4.13), encoded by deoxyuridine_5'__triphosphate_nucleotidohydrolase_Dut. KEGG R00568; MetaNetX MNXR97202.
- H2O + UTP => H+ + Phosphate + UDP in the cytoplasm. nucleoside-triphosphatase(UTP) (EC 3.6.1.15), encoded by Nucleoside__triphosphatase_rdgB. KEGG R00159; MetaNetX MNXR101933.
- H2O + CTP => H+ + Phosphate + CDP in the cytoplasm. nucleoside-triphosphatase(CTP) (EC 3.6.1.15), encoded by Nucleoside__triphosphatase_rdgB. KEGG R00569; MetaNetX MNXR102045.
- H+ + H2O + Cytidine => Ammonium + Uridine in the cytoplasm. cytidinedeaminase (EC 3.5.4.5), encoded by cytidine_deaminase. KEGG R01878; MetaNetX MNXR97039.
- Phosphate + Uridine <=> alpha-D-Ribose 1-phosphate + Uracil in the cytoplasm. pyrimidine-nucleosidephosphorylase(uracil) (EC 2.4.2.2, 2.4.2.3), encoded by pyrimidine__nucleoside_phosphorylase or purine_or_other_phosphorylase_family_1. KEGG R01876; MetaNetX MNXR103377.
- alpha-D-Ribose 1-phosphate + Cytosine <=> Phosphate + Cytidine in the cytoplasm. pyrimidine-nucleosidephosphorylase(cytosine) (EC 2.4.2.2), encoded by pyrimidine__nucleoside_phosphorylase. KEGG R02296; MetaNetX MNXR103376.
- ATP + Cytidine => H+ + ADP + CMP in the cytoplasm. cytidinekinase(ATP) (EC 2.7.1.48), encoded by ATPase_AAA. KEGG R00513; MetaNetX MNXR97041.
- GTP + Cytidine => H+ + GDP + CMP in the cytoplasm. cytidinekinase(GTP) (EC 2.7.1.48), encoded by ATPase_AAA. KEGG R00517; MetaNetX MNXR97042.
- alpha-D-Ribose 5-phosphate + Uracil <=> H2O + Pseudouridine 5'-phosphate in the cytoplasm. yUMP synthetase, encoded by pseudouridine_synthase,_RluA_family. MetaNetX MNXR103310.
- ATP + Uridine => H+ + ADP + UMP in the cytoplasm. uridinekinase(ATP:Uridine) (EC 2.7.1.48), encoded by ATPase_AAA. KEGG R00964; MetaNetX MNXR105162.
- GTP + Uridine => H+ + GDP + UMP in the cytoplasm. uridinekinase(GTP:Uridine) (EC 2.7.1.48), encoded by ATPase_AAA. KEGG R00968; MetaNetX MNXR105163.
- Uridine + ITP => H+ + IDP + UMP in the cytoplasm. uridinekinase(ITP:Uridine) (EC 2.7.1.48), encoded by ATPase_AAA. KEGG R00970; MetaNetX MNXR105164.

Genes: Aspartate_carbamoyltransferase, carbamoyl__phosphate_synthase,_small_subunit, carbamoyl__phosphate_synthase,_large_subunit, CTP_synthase, cytidine_deaminase, ATPase_AAA, Cytidylate_kinase, CMP_dCMP_deaminase_zinc__binding_protein_0315, deoxyuridine_5'__triphosphate_nucleotidohydrolase_Dut, dihydroorotate_dehydrogenase_family_protein, dihydroorotase,_multifunctional_complex_type_protein, ribosome_biogenesis_GTPase_RsgA, Deoxyuridine_5'__triphosphate_nucleotidohydrolase, Nucleoside__triphosphatase_rdgB, Orotidine_5'__phosphate_decarboxylase, Orotate_phosphoribosyltransferase, pyrimidine__nucleoside_phosphorylase, purine_or_other_phosphorylase_family_1, ribonucleoside__diphosphate_reductase,_adenosylcobalamin__dependent, anaerobic_ribonucleoside__triphosphate_reductase, thymidylate_synthase_complementing_protein_ThyX, thioredoxin_reductase_0928, thioredoxin_reductase_1054, uracil_phosphoribosyltransferase, Bifunctional_protein_pyrR, pseudouridine_synthase,_RluA_family

Subsystem: Pyrimidine Metabolism